Glycerophospholipid metabolism in Staphylococcus epidermidis ATCC 12228
Subsystem of EMBL GEMs Staphylococcus epidermidis ATCC 12228, a genome-scale metabolic model of Staphylococcus epidermidis ATCC 12228. It holds 66 reactions and 7 genes.
The model file names no subsystems; reactions are grouped by the subsystem or pathway that their identifiers have in BiGG, VMH, KEGG or MetaCyc, so a group may be only a fragment of its pathway.

1. 2-acyl-glycerophospho-ethanolamine acyltransferase (n-C14:1) (2AGPEAT141)
   2-Acyl-sn-glycero-3-phosphoethanolamine (n-C14:1) + ATP + Tetradecenoate (n-C14:1) => AMP + Phosphatidylethanolamine (ditetradec-7-enoyl, n-C14:1) + Diphosphate  (cytosol)

2. 2-acyl-glycerophospho-ethanolamine acyltransferase (n-C16:1) (2AGPEAT161)
   2-Acyl-sn-glycero-3-phosphoethanolamine (n-C16:1) + ATP + Hexadecenoate (n-C16:1) => AMP + Phosphatidylethanolamine (dihexadec-9enoyl, n-C16:1) + Diphosphate  (cytosol)

3. Acyl-(acyl carrier protein):phosphate acyltransferase (C12:0) (ACPPAT120)
   Dodecanoyl-ACP (n-C12:0ACP) + H+ + Phosphate => Acyl carrier protein + Dodecanoly-phosphate (n-C12:0)  (cytosol)
   Genes: NP_764459.1

4. Acyl-phosphate:glycerol-3-phosphate acyltransferase (C12:0) (APG3PAT120)
   Dodecanoly-phosphate (n-C12:0) + Glycerol 3-phosphate => 1-dodecanoyl-sn-glycerol 3-phosphate + H+ + Phosphate  (cytosol)
   Genes: NP_764590.1

5. 1-tetradecanoyl-sn-glycerol 3-phosphate O-acyltransferase (n-C12:0) (AGPAT120), EC 2.3.1.51
   1-dodecanoyl-sn-glycerol 3-phosphate + Dodecanoyl-ACP (n-C12:0ACP) => Acyl carrier protein + 1,2-didodecanoyl-sn-glycerol 3-phosphate  (cytosol)

6. CDP-diacylglycerol synthetase (n-C12:0) (DASYN120), EC 2.7.7.41
   CTP + H+ + 1,2-didodecanoyl-sn-glycerol 3-phosphate => CDP-1,2-didodecanoylglycerol + Diphosphate  (cytosol)
   Genes: NP_764934.1

7. Phosphatidylserine syntase (n-C12:0) (PSSA120), EC 2.7.8.8
   CDP-1,2-didodecanoylglycerol + L-Serine => CMP + H+ + Phosphatidylserine (didodecanoyl, n-C12:0)  (cytosol)

8. Phosphatidylserine decarboxylase (n-C12:0) (PSD120), EC 4.1.1.65
   H+ + Phosphatidylserine (didodecanoyl, n-C12:0) => CO2 + Phosphatidylethanolamine (didodecanoyl, n-C12:0)  (cytosol)

9. Acyl-(acyl carrier protein):phosphate acyltransferase (C14:0) (ACPPAT140)
   H+ + Myristoyl-ACP (n-C14:0ACP) + Phosphate => Acyl carrier protein + Tetradecanoyl-phosphate (n-C14:0)  (cytosol)
   Genes: NP_764459.1

10. Acyl-phosphate:glycerol-3-phosphate acyltransferase (C14:0) (APG3PAT140)
   Glycerol 3-phosphate + Tetradecanoyl-phosphate (n-C14:0) => 1-tetradecanoyl-sn-glycerol 3-phosphate + H+ + Phosphate  (cytosol)
   Genes: NP_764590.1

11. 1-tetradecanoyl-sn-glycerol 3-phosphate O-acyltransferase (n-C14:0) (AGPAT140), EC 2.3.1.51
   1-tetradecanoyl-sn-glycerol 3-phosphate + Myristoyl-ACP (n-C14:0ACP) => Acyl carrier protein + 1,2-ditetradecanoyl-sn-glycerol 3-phosphate  (cytosol)

12. CDP-diacylglycerol synthetase (n-C14:0) (DASYN140), EC 2.7.7.41
   CTP + H+ + 1,2-ditetradecanoyl-sn-glycerol 3-phosphate => CDP-1,2-ditetradecanoylglycerol + Diphosphate  (cytosol)
   Genes: NP_764934.1

13. Phosphatidylserine syntase (n-C14:0) (PSSA140)
   CDP-1,2-ditetradecanoylglycerol + L-Serine => CMP + H+ + Phosphatidylserine (ditetradecanoyl, n-C14:0)  (cytosol)

14. Phosphatidylserine decarboxylase (n-C14:0) (PSD140)
   H+ + Phosphatidylserine (ditetradecanoyl, n-C14:0) => CO2 + Phosphatidylethanolamine (ditetradecanoyl, n-C14:0)  (cytosol)

15. Acyl-(acyl carrier protein):phosphate acyltransferase (C16:0) (ACPPAT160)
   H+ + Palmitoyl-ACP (n-C16:0ACP) + Phosphate => Acyl carrier protein + Hexadecanoyl-phosphate (n-C16:0)  (cytosol)
   Genes: NP_764459.1

16. Acyl-phosphate:glycerol-3-phosphate acyltransferase (C16:0) (APG3PAT160)
   Glycerol 3-phosphate + Hexadecanoyl-phosphate (n-C16:0) => 1-hexadecanoyl-sn-glycerol 3-phosphate + H+ + Phosphate  (cytosol)
   Genes: NP_764590.1

17. 1-hexadecanoyl-sn-glycerol 3-phosphate O-acyltransferase (n-C16:0) (AGPAT160), EC 2.3.1.51
   1-hexadecanoyl-sn-glycerol 3-phosphate + Palmitoyl-ACP (n-C16:0ACP) => Acyl carrier protein + 1,2-dihexadecanoyl-sn-glycerol 3-phosphate  (cytosol)

18. CDP-diacylglycerol synthetase (n-C16:0) (DASYN160), EC 2.7.7.41
   CTP + H+ + 1,2-dihexadecanoyl-sn-glycerol 3-phosphate => CDP-1,2-dihexadecanoylglycerol + Diphosphate  (cytosol)
   Genes: NP_764934.1

19. Phosphatidylglycerol synthase (n-C16:0) (PGSA160), EC 2.7.8.5
   CDP-1,2-dihexadecanoylglycerol + Glycerol 3-phosphate => CMP + H+ + Phosphatidylglycerophosphate (dihexadecanoyl, n-C16:0)  (cytosol)

20. Phosphatidylserine syntase (n-C16:0) (PSSA160), EC 2.7.8.8
   CDP-1,2-dihexadecanoylglycerol + L-Serine => CMP + H+ + Phosphatidylserine (dihexadecanoyl, n-C16:0)  (cytosol)

21. Phosphatidylserine decarboxylase (n-C16:0) (PSD160), EC 4.1.1.65
   H+ + Phosphatidylserine (dihexadecanoyl, n-C16:0) => CO2 + Phosphatidylethanolamine (dihexadecanoyl, n-C16:0)  (cytosol)

22. Acyl-(acyl carrier protein):phosphate acyltransferase (C18:0) (ACPPAT180)
   H+ + Octadecanoyl-ACP (n-C18:0ACP) + Phosphate => Acyl carrier protein + Octadecanoyl-phosphate (n-C18:0)  (cytosol)
   Genes: NP_764459.1

23. Acyl-phosphate:glycerol-3-phosphate acyltransferase (C18:0) (APG3PAT180)
   Glycerol 3-phosphate + Octadecanoyl-phosphate (n-C18:0) => 1-octadecanoyl-sn-glycerol 3-phosphate + H+ + Phosphate  (cytosol)
   Genes: NP_764590.1

24. 1-octadecanoyl-sn-glycerol 3-phosphate O-acyltransferase (n-C18:0) (AGPAT180), EC 2.3.1.51
   1-octadecanoyl-sn-glycerol 3-phosphate + Octadecanoyl-ACP (n-C18:0ACP) => Acyl carrier protein + 1,2-dioctadecanoyl-sn-glycerol 3-phosphate  (cytosol)

25. CDP-diacylglycerol synthetase (n-C18:0) (DASYN180), EC 2.7.7.41
   CTP + H+ + 1,2-dioctadecanoyl-sn-glycerol 3-phosphate => CDP-1,2-dioctadecanoylglycerol + Diphosphate  (cytosol)
   Genes: NP_764934.1

26. Phosphatidylserine syntase (n-C18:0) (PSSA180), EC 2.7.8.8
   CDP-1,2-dioctadecanoylglycerol + L-Serine => CMP + H+ + Phosphatidylserine (dioctadecanoyl, n-C18:0)  (cytosol)

27. Phosphatidylserine decarboxylase (n-C18:0) (PSD180), EC 4.1.1.65
   H+ + Phosphatidylserine (dioctadecanoyl, n-C18:0) => CO2 + Phosphatidylethanolamine (dioctadecanoyl, n-C18:0)  (cytosol)

28. Acyl-(acyl carrier protein):phosphate acyltransferase (C18:1) (ACPPAT181)
   H+ + Cis-octadec-11-enoyl-[acyl-carrier protein] (n-C18:1) + Phosphate => Acyl carrier protein + Octadecanoyl-phosphate (n-C18:1)  (cytosol)
   Genes: NP_764459.1

29. Acyl-phosphate:glycerol-3-phosphate acyltransferase (C18:1) (APG3PAT181)
   Glycerol 3-phosphate + Octadecanoyl-phosphate (n-C18:1) => 1-octadec-11-enoyl-sn-glycerol 3-phosphate + H+ + Phosphate  (cytosol)
   Genes: NP_764590.1

30. 1-octadec-7-enoyl-sn-glycerol 3-phosphate O-acyltransferase (n-C18:1) (AGPAT181), EC 2.3.1.51
   1-octadec-11-enoyl-sn-glycerol 3-phosphate + Cis-octadec-11-enoyl-[acyl-carrier protein] (n-C18:1) => Acyl carrier protein + 1,2-dioctadec-11-enoyl-sn-glycerol 3-phosphate  (cytosol)

31. CDP-diacylglycerol synthetase (n-C18:1) (DASYN181), EC 2.7.7.41
   CTP + H+ + 1,2-dioctadec-11-enoyl-sn-glycerol 3-phosphate => CDP-1,2-dioctadec-11-enoylglycerol + Diphosphate  (cytosol)
   Genes: NP_764934.1

32. Phosphatidylserine syntase (n-C18:1) (PSSA181), EC 2.7.8.8
   CDP-1,2-dioctadec-11-enoylglycerol + L-Serine => CMP + H+ + Phosphatidylserine (dioctadec-11-enoyl, n-C18:1)  (cytosol)

33. Phosphatidylserine decarboxylase (n-C18:1) (PSD181), EC 4.1.1.65
   H+ + Phosphatidylserine (dioctadec-11-enoyl, n-C18:1) => CO2 + Phosphatidylethanolamine (dioctadec-11-enoyl, n-C18:1)  (cytosol)

34. Diacylglycerol kinase (n-C16:0) (DAGK160), EC 2.7.1.107
   1,2-Diacyl-sn-glycerol (dihexadecanoyl, n-C16:0) + ATP => ADP + H+ + 1,2-dihexadecanoyl-sn-glycerol 3-phosphate  (cytosol)

35. Diacylglycerol kinase (n-C18:0) (DAGK180)
   1,2-Diacyl-sn-glycerol (dioctadecanoyl, n-C18:0) + ATP => ADP + H+ + 1,2-dioctadecanoyl-sn-glycerol 3-phosphate  (cytosol)

36. Lysophospholipase L2 (2-acylglycerophosphotidate, n-C12:0) (LPLIPAL2A120), EC 3.1.1.5
   2-dodecanoyl-sn-glycerol 3-phosphate + H2O => Dodecanoate (n-C12:0) + Glycerol 3-phosphate + 2 H+  (cytosol)

37. Glycerol-3-phosphate acyltransferase (C12:0) (G3PAT120), EC 2.3.1.15
   Dodecanoyl-ACP (n-C12:0ACP) + Glycerol 3-phosphate => 1-dodecanoyl-sn-glycerol 3-phosphate + Acyl carrier protein  (cytosol)
   Genes: NP_764459.1

38. Glycerol-3-phosphate acyltransferase (C14:0) (G3PAT140), EC 2.3.1.15
   Glycerol 3-phosphate + Myristoyl-ACP (n-C14:0ACP) => 1-tetradecanoyl-sn-glycerol 3-phosphate + Acyl carrier protein  (cytosol)
   Genes: NP_764459.1

39. Glycerol-3-phosphate acyltransferase (C16:0) (G3PAT160), EC 2.3.1.15
   Glycerol 3-phosphate + Palmitoyl-ACP (n-C16:0ACP) => 1-hexadecanoyl-sn-glycerol 3-phosphate + Acyl carrier protein  (cytosol)
   Genes: NP_764459.1 or NP_764590.1

40. Glycerol-3-phosphate acyltransferase (C18:0) (G3PAT180), EC 2.3.1.15
   Glycerol 3-phosphate + Octadecanoyl-ACP (n-C18:0ACP) => 1-octadecanoyl-sn-glycerol 3-phosphate + Acyl carrier protein  (cytosol)
   Genes: NP_764459.1 or NP_764590.1

41. Glycerol-3-phosphate acyltransferase (C18:1) (G3PAT181), EC 2.3.1.15
   Glycerol 3-phosphate + Cis-octadec-11-enoyl-[acyl-carrier protein] (n-C18:1) => 1-octadec-11-enoyl-sn-glycerol 3-phosphate + Acyl carrier protein  (cytosol)
   Genes: NP_764459.1 or NP_764590.1

42. Lysophospholipase L2 (2-acylglycerophosphotidate, n-C14:0) (LPLIPAL2A140), EC 3.1.1.5
   2-tetradecanoyl-sn-glycerol 3-phosphate + H2O => Glycerol 3-phosphate + 2 H+ + Tetradecanoate (n-C14:0)  (cytosol)

43. Lysophospholipase L2 (2-acylglycerophosphotidate, n-C18:1) (LPLIPAL2A181)
   2-octadec-11-enoyl-sn-glycerol 3-phosphate + H2O => Glycerol 3-phosphate + 2 H+ + Octadecenoate (n-C18:1)  (cytosol)

44. Lysophospholipase L2 (2-acylglycerophosphoethanolamine, n-C12:0) (LPLIPAL2E120)
   2-Acyl-sn-glycero-3-phosphoethanolamine (n-C12:0) + H2O => Dodecanoate (n-C12:0) + Sn-Glycero-3-phosphoethanolamine + H+  (cytosol)

45. Glycerophosphodiester phosphodiesterase (Glycerophosphoethanolamine) (GPDDA2), EC 3.1.4.46
   Sn-Glycero-3-phosphoethanolamine + H2O => Ethanolamine + Glycerol 3-phosphate + H+  (cytosol)
   Genes: NP_764210.1 or NP_764374.1 or NP_764952.1

46. Lysophospholipase L2 (2-acylglycerophosphoethanolamine, n-C14:0) (LPLIPAL2E140)
   2-Acyl-sn-glycero-3-phosphoethanolamine (n-C14:0) + H2O => Sn-Glycero-3-phosphoethanolamine + H+ + Tetradecanoate (n-C14:0)  (cytosol)

47. Lysophospholipase L2 (2-acylglycerophosphoethanolamine, n-C16:0) (LPLIPAL2E160), EC 3.1.1.5
   2-Acyl-sn-glycero-3-phosphoethanolamine (n-C16:0) + H2O => Sn-Glycero-3-phosphoethanolamine + H+ + Hexadecanoate (n-C16:0)  (cytosol)
   Genes: NP_764991.1

48. Lysophospholipase L2 (2-acylglycerophosphoethanolamine, n-C18:0) (LPLIPAL2E180), EC 3.1.1.5
   2-Acyl-sn-glycero-3-phosphoethanolamine (n-C18:0) + H2O => Sn-Glycero-3-phosphoethanolamine + H+ + Octadecanoate (n-C18:0)  (cytosol)
   Genes: NP_764991.1

49. 2-acyl-glycerophospho-ethanolamine acyltransferase (n-C18:0) (2AGPEAT180), EC 2.3.1.40
   2-Acyl-sn-glycero-3-phosphoethanolamine (n-C18:0) + ATP + Octadecanoate (n-C18:0) => AMP + Phosphatidylethanolamine (dioctadecanoyl, n-C18:0) + Diphosphate  (cytosol)

50. Lysophospholipase L2 (2-acylglycerophosphoethanolamine, n-C18:1) (LPLIPAL2E181)
   2-Acyl-sn-glycero-3-phosphoethanolamine (n-C18:1) + H2O => Sn-Glycero-3-phosphoethanolamine + H+ + Octadecenoate (n-C18:1)  (cytosol)

51. Lysophospholipase L2 (2-acylglycerophosphoglycerol, n-C16:0) (LPLIPAL2G160)
   2-Acyl-sn-glycero-3-phosphoglycerol (n-C16:0) + H2O => Glycerophosphoglycerol + H+ + Hexadecanoate (n-C16:0)  (cytosol)

52. Glycerophosphodiester phosphodiesterase (Glycerophosphoglycerol) (GPDDA4), EC 3.1.4.46
   Glycerophosphoglycerol + H2O => Glycerol + Glycerol 3-phosphate + H+  (cytosol)
   Genes: NP_764210.1 or NP_764374.1 or NP_764952.1

53. Phosphatidate phosphatase (periplasmic, n-C16:0) (PAPA160pp), EC 3.1.3.4
   H2O + 1,2-dihexadecanoyl-sn-glycerol 3-phosphate => 1,2-Diacyl-sn-glycerol (dihexadecanoyl, n-C16:0) + Phosphate  (periplasm)

54. Phosphatidate phosphatase (periplasmic, n-C18:0) (PAPA180pp)
   H2O + 1,2-dioctadecanoyl-sn-glycerol 3-phosphate => 1,2-Diacyl-sn-glycerol (dioctadecanoyl, n-C18:0) + Phosphate  (periplasm)

55. Phosphatidylglycerol phosphate phosphatase (periplasm, n-C16:0) (PGPP160pp), EC 3.1.3.27
   H2O + Phosphatidylglycerophosphate (dihexadecanoyl, n-C16:0) => Phosphatidylglycerol (dihexadecanoyl, n-C16:0) + Phosphate  (periplasm)

56. Phospholipase A1 (phosphatidylglycerol, n-C16:0) (periplasm) (PLIPA1G160pp)
   H2O + Phosphatidylglycerol (dihexadecanoyl, n-C16:0) => 2-Acyl-sn-glycero-3-phosphoglycerol (n-C16:0) + H+ + Hexadecanoate (n-C16:0)  (periplasm)

57. Phospholipase A1 (phosphatidate, n-C12:0) (periplasm) (PLIPA1A120pp), EC 3.1.1.32
   H2O + 1,2-didodecanoyl-sn-glycerol 3-phosphate => 2-dodecanoyl-sn-glycerol 3-phosphate + Dodecanoate (n-C12:0)  (periplasm)

58. Phospholipase A1 (phosphatidate, n-C14:0) (periplasm) (PLIPA1A140pp), EC 3.1.1.32
   H2O + 1,2-ditetradecanoyl-sn-glycerol 3-phosphate => 2-tetradecanoyl-sn-glycerol 3-phosphate + Tetradecanoate (n-C14:0)  (periplasm)

59. Phospholipase A1 (phosphatidate, n-C18:1) (periplasm) (PLIPA1A181pp)
   H2O + 1,2-dioctadec-11-enoyl-sn-glycerol 3-phosphate => 2-octadec-11-enoyl-sn-glycerol 3-phosphate + Octadecenoate (n-C18:1)  (periplasm)

60. Phospholipase A1 (phosphatidylethanolamine, n-C12:0) (periplasm) (PLIPA1E120pp)
   H2O + Phosphatidylethanolamine (didodecanoyl, n-C12:0) => 2-Acyl-sn-glycero-3-phosphoethanolamine (n-C12:0) + Dodecanoate (n-C12:0) + H+  (periplasm)

61. Phospholipase A1 (phosphatidylethanolamine, n-C14:0) (periplasm) (PLIPA1E140pp)
   H2O + Phosphatidylethanolamine (ditetradecanoyl, n-C14:0) => 2-Acyl-sn-glycero-3-phosphoethanolamine (n-C14:0) + H+ + Tetradecanoate (n-C14:0)  (periplasm)

62. Phospholipase A1 (phosphatidylethanolamine, n-C14:1) (periplasm) (PLIPA1E141pp)
   H2O + Phosphatidylethanolamine (ditetradec-7-enoyl, n-C14:1) => 2-Acyl-sn-glycero-3-phosphoethanolamine (n-C14:1) + H+ + Tetradecenoate (n-C14:1)  (periplasm)

63. Phospholipase A1 (phosphatidylethanolamine, n-C16:0) (periplasm) (PLIPA1E160pp), EC 3.1.1.32
   H2O + Phosphatidylethanolamine (dihexadecanoyl, n-C16:0) => 2-Acyl-sn-glycero-3-phosphoethanolamine (n-C16:0) + H+ + Hexadecanoate (n-C16:0)  (periplasm)

64. Phospholipase A1 (phosphatidylethanolamine, n-C16:1) (periplasm) (PLIPA1E161pp)
   H2O + Phosphatidylethanolamine (dihexadec-9enoyl, n-C16:1) => 2-Acyl-sn-glycero-3-phosphoethanolamine (n-C16:1) + H+ + Hexadecenoate (n-C16:1)  (periplasm)

65. Phospholipase A1 (phosphatidylethanolamine, n-C18:0) (periplasm) (PLIPA1E180pp), EC 3.1.1.32
   H2O + Phosphatidylethanolamine (dioctadecanoyl, n-C18:0) => 2-Acyl-sn-glycero-3-phosphoethanolamine (n-C18:0) + H+ + Octadecanoate (n-C18:0)  (periplasm)

66. Phospholipase A1 (phosphatidylethanolamine, n-C18:1) (periplasm) (PLIPA1E181pp)
   H2O + Phosphatidylethanolamine (dioctadec-11-enoyl, n-C18:1) => 2-Acyl-sn-glycero-3-phosphoethanolamine (n-C18:1) + H+ + Octadecenoate (n-C18:1)  (periplasm)

Genes: NP_764459.1, NP_764590.1, NP_764934.1, NP_764210.1, NP_764374.1, NP_764952.1, NP_764991.1